mko_add_c0_from_modelseed (xinlia/BuildGEM): Citrate cycle (TCA cycle)
Organism: Methylomonas koyamae
14 reactions.
The model file names no subsystems; reactions are grouped by the subsystem or pathway that their identifiers have in BiGG, VMH, KEGG or MetaCyc, so a group may be only a fragment of its pathway.

reaction | equation | compartment | EC | gene rule | PMID
rxn00285_c0: Succinate:CoA ligase (ADP-forming) | Succinate + ATP + CoA ⇌ ADP + Phosphate + Succinyl-CoA | cytosol | 6.2.1.5 | - | -
rxn01872_c0: succinyl-CoA:enzyme N6-(dihydrolipoyl)lysine S-succinyltransferase | Succinyl-CoA + Dihydrolipoamide ⇌ CoA + S-Succinyldihydrolipoamide | cytosol | 2.3.1.61 | - | -
rxn00505_c0: Isocitrate:NAD+ oxidoreductase (decarboxylating) | Isocitrate + NAD ⇌ NADH + CO2 + 2-Oxoglutarate | cytosol | 1.1.1.286, 1.1.1.41 | - | -
rxn00441_c0: 2-Oxoglutarate:Thiamin diphosphate 2-oxidoreductase(decarboxylating | 2-Oxoglutarate + TPP + H+ → 3-Carboxy-1-hydroxypropyl-ThPP + CO2 | cytosol | 1.2.4.2 | - | -
rxn02376_c0: 3-Carboxy-1-hydroxypropyl-ThPP:lipoamde | Lipoamide + 3-Carboxy-1-hydroxypropyl-ThPP → S-Succinyldihydrolipoamide + TPP | cytosol | 1.2.4.2 | - | -
rxn00199_c0: oxalosuccinate carboxy-lyase (2-oxoglutarate-forming) | Oxalosuccinate + H+ ⇌ CO2 + 2-Oxoglutarate | cytosol | 1.1.1.42, 4.1.1.- | - | -
rxn01387_c0: Isocitrate:NADP+ oxidoreductase (decarboxylating) | NADP + Isocitrate ⇌ NADPH + H+ + Oxalosuccinate | cytosol | 1.1.1.42 | - | -
rxn00799_c0: (S)-malate hydro-lyase (fumarate-forming) | L-Malate ⇌ Fumarate + H2O | cytosol | 4.2.1.2 | - | -
rxn06109_c0: Succinate:ubiquinone oxidoreductase | Q + Succinate ⇌ QH2 + Fumarate | cytosol | 1.3.5.1 | - | -
rxn01388_c0: isocitrate hydro-lyase (cis-aconitate-forming) | Isocitrate ⇌ cis-Aconitate + H2O | cytosol | 4.2.1.3 | - | -
rxn00974_c0: citrate hydro-lyase (cis-aconitate-forming) | Citrate ⇌ H2O + cis-Aconitate | cytosol | 4.2.1.3, 4.2.1.4 | - | -
rxn00256_c0: acetyl-CoA:oxaloacetate C-acetyltransferase (thioester-hydrolysing) | CoA + H+ + Citrate ⇌ Oxaloacetate + H2O + Acetyl-CoA | cytosol | 2.3.3.1, 2.3.3.16, 2.3.3.3 | - | -
rxn00248_c0: (S)-malate:NAD+ oxidoreductase | NAD + L-Malate ⇌ NADH + Oxaloacetate + H+ | cytosol | 1.1.1.299, 1.1.1.37 | - | -
rxn00250_c0: Pyruvate:carbon-dioxide ligase (ADP-forming) | H2CO3 + ATP + Pyruvate → ADP + Phosphate + Oxaloacetate + H+ | cytosol | 6.4.1.1 | - | -